Ubiquinone and other terpenoid-quinone biosynthesis in Enterococcus faecium UAA724
Subsystem of AGORA2 Enterococcus faecium UAA724, a genome-scale metabolic model of Enterococcus faecium UAA724, version 2.01. It holds 19 reactions and 2 genes.

reaction | equation | compartment | EC | gene rule | PMID
ICHORS: isochorismate synthase | chorismate <-> Isochorismate | cytosol | 5.4.99.6 | - | -
2S6HCC: 2 succinyl 6 hydroxy 2 4 cyclohexadiene 1 carboxylate synthase | 2-Oxoglutarate + H+ + Isochorismate <-> 2-Succinyl-6-hydroxy-2,4-cyclohexadiene-1-carboxylate + CO2 + Pyruvate | cytosol | 4.2.99.20, 2.2.1.9 | - | -
SUCBZS: O-succinylbenzoate-CoA synthase | 2-Succinyl-6-hydroxy-2,4-cyclohexadiene-1-carboxylate -> H2O + o-Succinylbenzoate | cytosol | 4.2.1.- | - | -
SUCBZL: o-succinylbenzoate-CoA ligase | ATP + CoA + o-Succinylbenzoate -> AMP + Diphosphate + O-Succinylbenzoyl-CoA | cytosol | 6.2.1.26 | - | -
DHNAS: 1,4-dihydroxy-2-naphthoyl-CoA synthase | H+ + O-Succinylbenzoyl-CoA -> 1,4-Dihydroxy-2-naphthoyl-CoA + H2O | cytosol | - | - | -
NCOAH: 1,4-dihydroxy-2-naphthoyl-CoA hydrolase | 1,4-Dihydroxy-2-naphthoyl-CoA + H2O -> CoA + 1,4-Dihydroxy-2-naphthoate + H+ | cytosol | - | - | -
DHNAOT: 1,4-dihydroxy-2-naphthoate octaprenyltransferase | 1,4-Dihydroxy-2-naphthoate + all-trans-Octaprenyl diphosphate -> 2-Demethylmenaquinone 8 + CO2 + H+ + Diphosphate | cytosol | - | 1157462.3.304.peg | -
AMMQT8r: S-adenosylmethione:2-demthylmenaquinone methyltransferase (menaquinone 8) | 2-Demethylmenaquinone 8 + S-Adenosyl-L-methionine <-> S-Adenosyl-L-homocysteine + H+ + Menaquinone 8 | cytosol | - | - | -
AMMQT72: S-adenosylmethione,2-demthylmenaquinone methyltransferase (menaquinone 7) | S-Adenosyl-L-homocysteine + Menaquinol 7 + NADP+ -> 2-Demethylmenaquinone 7 + S-Adenosyl-L-methionine + NADPH | cytosol | - | - | -
DHNAOT7: 1,4-dihydroxy-2-naphthoate polyprenyltransferase | 2-Demethylmenaquinone 7 + CO2 + NADH + Diphosphate -> 1,4-Dihydroxy-2-naphthoate + all-trans-Heptaprenyl diphosphate + NAD+ | cytosol | 2.5.1.74 | - | -
DHNAOT4: 1,4-dihydroxy-2-naphthoate octaprenyltransferase | 1,4-Dihydroxy-2-naphthoate + H+ + all-trans-Octaprenyl diphosphate -> 2-Demethylmenaquinol 8 + CO2 + Diphosphate | cytosol | 2.5.1.74 | - | -
AMMQLT8: S-adenosylmethione:2-demthylmenaquinole methyltransferase (menaquinone 8) | 2-Demethylmenaquinol 8 + S-Adenosyl-L-methionine -> S-Adenosyl-L-homocysteine + H+ + Menaquinol 8 | cytosol | 2.1.1.163 | - | -
DMQMT: 3-Dimethylubiquinonol 3-methyltransferase | 2-Octaprenyl-3-methyl-5-hydroxy-6-methoxy-1,4-benzoquinol + S-Adenosyl-L-methionine -> S-Adenosyl-L-homocysteine + H+ + Ubiquinol-8 | cytosol | 2.1.1.64 | - | -
OMBZLM: 2-Octaprenyl-6-methoxy-benzoquinol methylase | 2-Octaprenyl-6-methoxy-1,4-benzoquinol + S-Adenosyl-L-methionine -> 2-Octaprenyl-3-methyl-6-methoxy- 1,4-benzoquinol + S-Adenosyl-L-homocysteine + H+ | cytosol | 2.1.1.201 | - | -
OMMBLHX3: 2-Octaprenyl-3-methyl-6-methoxy-1,4-benzoquinol hydroxylase (anaerobic) | 2-Octaprenyl-3-methyl-6-methoxy- 1,4-benzoquinol + 2 ATP + 3 H2O + NAD+ -> 2-Octaprenyl-3-methyl-5-hydroxy-6-methoxy-1,4-benzoquinol + 2 ADP + 3 H+ + NADH + 2 phosphate | cytosol | 1.14.13.- | - | -
NPHS: naphthoate synthase | O-Succinylbenzoyl-CoA -> CoA + 1,4-Dihydroxy-2-naphthoate | cytosol | 4.1.3.36 | - | -
OMPHHX3: 2-octaprenyl-6-methoxyphenol hydroxylase (anaerobic) | 2-Octaprenyl-6-methoxyphenol + 2 ATP + 3 H2O + NAD+ -> 2-Octaprenyl-6-methoxy-1,4-benzoquinol + 2 ADP + 3 H+ + NADH + 2 phosphate | cytosol | 1.14.13.- | - | -
OPHBDC: Octaprenyl-hydroxybenzoate decarboxylase | 3-Octaprenyl-4-hydroxybenzoate + H+ -> 2-Octaprenylphenol + CO2 | cytosol | 4.1.1.- | 1157462.3.2394_6.peg | -
OPHHX3: 2-Octaprenylphenol hydroxylase (anaerobic) | 2-Octaprenylphenol + 2 ATP + 3 H2O + NAD+ -> 2-Octaprenyl-6-hydroxyphenol + 2 ADP + 3 H+ + NADH + 2 phosphate | cytosol | - | - | -